Glycine and Serine Metabolism in Saccharomyces cerevisiae S288C
Subsystem of model (rangel10/tesis-repo), a genome-scale metabolic model of Saccharomyces cerevisiae S288C. It holds 19 reactions and 17 genes.

1. Alanine glyoxylate aminotransferase  irreversible (AGTi), EC 2.6.1.44
   L-Alanine + Glyoxylate => Glycine + Pyruvate  (cytosol)
   Genes: AGX1

2. Glycine hydroxymethyltransferase, reversible (GHMT2r), EC 2.1.2.1
   5,6,7,8-Tetrahydrofolate + L-Serine <=> H2O + Glycine + 5,10-Methylenetetrahydrofolate  (cytosol)
   Genes: SHM2

3. Glycine hydroxymethyltransferase  reversible  mitochondrial (GHMT2rm), EC 2.1.2.1
   5,6,7,8-Tetrahydrofolate + L-Serine <=> H2O + Glycine + 5,10-Methylenetetrahydrofolate  (mitochondrion)
   Genes: SHM1

4. Glycine cleavage system  mitochondrial (GLYCLm), EC 1.4.4.2, 1.8.1.4, 2.1.2.10
   Glycine + NAD+ + 5,6,7,8-Tetrahydrofolate => CO2 + 5,10-Methylenetetrahydrofolate + NADH + Ammonium  (mitochondrion)
   Genes: GCV1 and GCV2 and GCV3 and LPD1

5. Glycine cleavage complex  lipoamide   mitochondrial (GCC2am), EC 1.4.4.2
   Glycine + H+ + Lipoamide <=> S aminomethyldihydrolipoamide + CO2  (mitochondrion)
   Genes: GCV1 and GCV2 and GCV3 and LPD1

6. Glycine cleavage system  lipoamide  irreversible  mitochondrial (GCC2bim), EC 2.1.2.10
   S aminomethyldihydrolipoamide + 5,6,7,8-Tetrahydrofolate => Dihydrolipoamide + 5,10-Methylenetetrahydrofolate + Ammonium  (mitochondrion)
   Genes: GCV1 and GCV2 and GCV3 and LPD1

7. Glycine cleavage complex  lipoamide   mitochondrial (GCC2cm_copy1), EC 1.8.1, 1.8.1.4
   Dihydrolipoamide + NAD+ <=> H+ + Lipoamide + NADH  (mitochondrion)
   Genes: GCV1 and GCV2 and GCV3 and LPD1

8. Glycine cleavage complex  lipoylprotein   mitochondrial (GCCam), EC 1.4.4.2
   Glycine + H+ + Lipoylprotein <=> S Aminomethyldihydrolipoylprotein + CO2  (mitochondrion)
   Genes: GCV1 and GCV2 and GCV3 and LPD1

9. Glycine cleavage complex  lipoylprotein  irreversible  mitochondrial (GCCbim), EC 2.1.2.10
   S Aminomethyldihydrolipoylprotein + 5,6,7,8-Tetrahydrofolate => Dihydrolipolprotein + 5,10-Methylenetetrahydrofolate + Ammonium  (mitochondrion)
   Genes: GCV1 and GCV2 and GCV3 and LPD1

10. Glycine cleavage complex  lipoylprotein   mitochondrial (GCCcm), EC 1.8.1.4
   Dihydrolipolprotein + NAD+ <=> H+ + Lipoylprotein + NADH  (mitochondrion)
   Genes: GCV1 and GCV2 and GCV3 and LPD1

11. Homoserine dehydrogenase  NADH   irreversible (HSDxi), EC 1.1.1.3
   L-Aspartate 4-semialdehyde + H+ + NADH => L-Homoserine + NAD+  (cytosol)
   Genes: HOM6

12. Homoserine kinase (HSK), EC 2.7.1.39
   ATP + L-Homoserine => ADP + H+ + O-Phospho-L-homoserine  (cytosol)
   Genes: THR1

13. Homoserine dehydrogenase (NADPH) (HSDy), EC 1.1.1.3
   L-Aspartate 4-semialdehyde + H+ + NADPH => L-Homoserine + NADP+  (cytosol)
   Genes: HOM6

14. Phosphoglycerate dehydrogenase (PGCD), EC 1.1.1.95
   3-Phospho-D-glycerate + NAD+ => 3-Phosphohydroxypyruvate + H+ + NADH  (cytosol)
   Genes: SER3 or SER33

15. Phosphoserine transaminase (PSERT), EC 2.6.1.52
   3-Phosphohydroxypyruvate + L-Glutamate => 2-Oxoglutarate + O-Phospho-L-serine  (cytosol)
   Genes: SER1

16. Phosphoserine phosphatase (L-serine) (PSP_L), EC 3.1.3.3
   H2O + O-Phospho-L-serine => Phosphate + L-Serine  (cytosol)
   Genes: SER2

17. Cystathionine beta synthase (CYSTS), EC 4.2.1.22
   L-Homocysteine + L-Serine => L-Cystathionine + H2O  (cytosol)
   Genes: CYS4

18. L-serine dehydrogenase (LSERDHr), EC 1.1.1.276
   NADP+ + L-Serine <=> 2-Aminomalonate semialdehyde + H+ + NADPH  (cytosol)
   Genes: ORA1

19. L-serine deaminase (SERD_L), EC 4.3.1.15, 4.3.1.17, 4.3.1.19
   L-Serine => Ammonium + Pyruvate  (cytosol)
   Genes: CHA1 or SDL1